SRR9222513.asm1 (Gibbons-Lab/2021_microbiome_course_data): Cofactor and Prosthetic Group Biosynthesis
Organism: an organism or community that the file does not name
106 reactions and 85 genes.
The model file names no subsystems; reactions are grouped by the subsystem or pathway that their identifiers have in BiGG, VMH, KEGG or MetaCyc, so a group may be only a fragment of its pathway.

1. 4-aminobenzoate synthase (ADCL), EC 4.1.3.38
   4-amino-4-deoxychorismate → 4-Aminobenzoate + H+ + Pyruvate  (cytosol)
   Genes: k141_85_4

2. Dihydropteroate synthase (DHPS2), EC 2.5.1.15
   4-Aminobenzoate + 6-hydroxymethyl-dihydropterin pyrophosphate → Dihydropteroate + Diphosphate  (cytosol)
   Genes: k141_56_7

3. Dihydrofolate synthase (DHFS), EC 6.3.2.12, 6.3.2.17
   ATP + Dihydropteroate + L-Glutamate → ADP + 7,8-Dihydrofolate + H+ + Phosphate  (cytosol)
   Genes: k141_72_18

4. Dihydrofolate reductase (DHFR), EC 1.5.1.3
   7,8-Dihydrofolate + H+ + NADPH ⇌ NADP+ + 5,6,7,8-Tetrahydrofolate  (cytosol)
   Genes: k141_56_7 or k141_86_8 or k141_86_9

5. 1-deoxy-D-xylulose 5-phosphate synthase (DXPS), EC 2.2.1.7
   Glyceraldehyde 3-phosphate + H+ + Pyruvate → CO2 + 1-deoxy-D-xylulose 5-phosphate  (cytosol)
   Genes: k141_26_3

6. 1-deoxy-D-xylulose reductoisomerase (DXPRIi), EC 1.1.1.267
   1-deoxy-D-xylulose 5-phosphate + H+ + NADPH → 2-C-methyl-D-erythritol 4-phosphate + NADP+  (cytosol)
   Genes: k141_2_43

7. 2-C-methyl-D-erythritol 4-phosphate cytidylyltransferase (MEPCT), EC 2.7.7.60
   2-C-methyl-D-erythritol 4-phosphate + CTP + H+ → 4-(cytidine 5'-diphospho)-2-C-methyl-D-erythritol + Diphosphate  (cytosol)
   Genes: k141_182_4

8. 4-(cytidine 5'-diphospho)-2-C-methyl-D-erythritol kinase (CDPMEK), EC 2.7.1.148
   4-(cytidine 5'-diphospho)-2-C-methyl-D-erythritol + ATP → 2-phospho-4-(cytidine 5'-diphospho)-2-C-methyl-D-erythritol + ADP + H+  (cytosol)
   Genes: k141_14_87

9. 2-C-methyl-D-erythritol 2,4-cyclodiphosphate synthase (MECDPS), EC 4.6.1.12
   2-phospho-4-(cytidine 5'-diphospho)-2-C-methyl-D-erythritol → 2-C-methyl-D-erythritol 2,4-cyclodiphosphate + CMP  (cytosol)
   Genes: k141_182_5

10. 2C-methyl-D-erythritol 2,4 cyclodiphosphate dehydratase (MECDPDH2)
   2-C-methyl-D-erythritol 2,4-cyclodiphosphate + NADH → 1-hydroxy-2-methyl-2-(E)-butenyl 4-diphosphate + H2O + NAD+  (cytosol)
   Genes: k141_87_14

11. 1-hydroxy-2-methyl-2-(E)-butenyl 4-diphosphate reductase (dmpp) (DMPPS), EC 1.17.1.2
   1-hydroxy-2-methyl-2-(E)-butenyl 4-diphosphate + H+ + NADH → Dimethylallyl diphosphate + H2O + NAD+  (cytosol)
   Genes: k141_39_7 or k141_73_35

12. Dimethylallyltranstransferase (DMATT), EC 2.5.1.1
   Dimethylallyl diphosphate + Isopentenyl diphosphate → Geranyl diphosphate + Diphosphate  (cytosol)
   Genes: k141_149_21 or k141_26_2

13. Geranyltranstransferase (GRTT), EC 2.5.1.10
   Geranyl diphosphate + Isopentenyl diphosphate → Farnesyl diphosphate + Diphosphate  (cytosol)
   Genes: k141_149_21 or k141_26_2 or k141_2_45

14. Octaprenyl pyrophosphate synthase (OCTDPS), EC 2.5.1.90
   Farnesyl diphosphate + 5 Isopentenyl diphosphate → All-trans-Octaprenyl diphosphate + 5 Diphosphate  (cytosol)
   Genes: k141_149_21

15. 1,4-dihydroxy-2-naphthoate octaprenyltransferase (DHNAOT4), EC 2.5.1.74
   1,4-Dihydroxy-2-naphthoate + H+ + All-trans-Octaprenyl diphosphate → 2-Demethylmenaquinol 8 + CO2 + Diphosphate  (cytosol)

16. S-adenosylmethione:2-demthylmenaquinole methyltransferase (menaquinone 8) (AMMQLT8), EC 2.1.1.163
   2-Demethylmenaquinol 8 + S-Adenosyl-L-methionine → S-Adenosyl-L-homocysteine + H+ + Menaquinol 8  (cytosol)
   Genes: k141_206_44

17. Undecaprenyl diphosphate synthase (UDCPDPS), EC 2.5.1.31
   Farnesyl diphosphate + 8 Isopentenyl diphosphate + H+ → 8 Diphosphate + Undecaprenyl diphosphate  (cytosol)
   Genes: k141_2_45 or (k141_149_21 and k141_2_45)

18. 1-hydroxy-2-methyl-2-(E)-butenyl 4-diphosphate reductase (ipdp) (IPDPS), EC 1.17.1.2
   1-hydroxy-2-methyl-2-(E)-butenyl 4-diphosphate + H+ + NADH → H2O + Isopentenyl diphosphate + NAD+  (cytosol)
   Genes: k141_39_7 or k141_73_35

19. Thiazole phosphate synthesis (THZPSN)
   ATP + L-Cysteine + 1-deoxy-D-xylulose 5-phosphate + L-Tyrosine → 4-Hydroxy-benzyl alcohol + 4-Methyl-5-(2-phosphoethyl)-thiazole + L-Alanine + AMP + CO2 + H2O + H+ + Diphosphate  (cytosol)
   Genes: k141_149_64 or k141_237_30 or k141_49_18 or (k141_149_64 and k141_49_18)

20. Thiamine-phosphate diphosphorylase (TMPPP), EC 2.5.1.3
   2-Methyl-4-amino-5-hydroxymethylpyrimidine diphosphate + 4-Methyl-5-(2-phosphoethyl)-thiazole + H+ → Diphosphate + Thiamin monophosphate  (cytosol)
   Genes: k141_125_56 or k141_75_25

21. Thiamine-phosphate kinase (TMPK), EC 2.7.4.16
   ATP + Thiamin monophosphate → ADP + Thiamine diphosphate  (cytosol)
   Genes: k141_237_30

22. Thiamin pyrophosphatase (TDP), EC 3.6.1.-, 3.6.1.15
   H2O + Thiamine diphosphate → H+ + Phosphate + Thiamin monophosphate  (cytosol)
   Genes: k141_2_12

23. Alanine transaminase (ALATA_L2)
   L-Alanine + Pyridoxal 5'-phosphate → Pyridoxamine 5'-phosphate + Pyruvate  (cytosol)
   Genes: k141_237_24

24. Hypothetical enyme (HYPOE), EC 3.1.3.74
   H2O + Pyridoxamine 5'-phosphate → Phosphate + Pyridoxamine  (cytosol)

25. Pyridoxamine kinase (PYDAMK), EC 2.7.1.35
   ATP + Pyridoxamine → ADP + H+ + Pyridoxamine 5'-phosphate  (cytosol)
   Genes: k141_58_44

26. S-adenosylmethione:2-demethylmenaquinone methyltransferase (AMMQT8_2)
   2-Demethylmenaquinone 8 + S-Adenosyl-L-methionine → S-Adenosyl-L-homocysteine + H+ + Menaquinone 8  (cytosol)
   Genes: k141_206_44

27. L-aspartate oxidase (ASPO4)
   L-Aspartate + Menaquinone 8 → H+ + Iminoaspartate + Menaquinol 8  (cytosol)
   Genes: k141_126_3 or k141_58_9

28. Quinolinate synthase (QULNS), EC 2.5.1.72
   Dihydroxyacetone phosphate + Iminoaspartate → 2 H2O + Phosphate + Quinolinate  (cytosol)

29. Nicotinate-nucleotide diphosphorylase (carboxylating) (NNDPR), EC 2.4.2.19
   2 H+ + 5-Phospho-alpha-D-ribose 1-diphosphate + Quinolinate → CO2 + Nicotinate D-ribonucleotide + Diphosphate  (cytosol)

30. Aspartate 1-decarboxylase (ASP1DC), EC 4.1.1.11, 4.1.1.15
   L-Aspartate + H+ → Beta-Alanine + CO2  (cytosol)
   Genes: k141_50_16

31. Pantothenate synthase (PANTS), EC 6.3.2.1
   Beta-Alanine + ATP + (R)-Pantoate → AMP + H+ + (R)-Pantothenate + Diphosphate  (cytosol)
   Genes: k141_49_29

32. Pantothenate kinase (PNTK), EC 2.7.1.33
   ATP + (R)-Pantothenate → D-4'-Phosphopantothenate + ADP + H+  (cytosol)
   Genes: k141_206_1

33. Phosphopantothenate-cysteine ligase (PPNCL2), EC 6.3.2.5
   D-4'-Phosphopantothenate + CTP + L-Cysteine → N-((R)-4-Phosphopantothenoyl)-L-cysteine + CMP + H+ + Diphosphate  (cytosol)
   Genes: k141_76_4

34. Phosphopantothenoylcysteine decarboxylase (PPCDC), EC 4.1.1.36
   N-((R)-4-Phosphopantothenoyl)-L-cysteine + H+ → CO2 + Pantetheine 4'-phosphate  (cytosol)
   Genes: k141_76_4

35. Pantetheine-phosphate adenylyltransferase (PTPATi), EC 2.7.7.3
   ATP + H+ + Pantetheine 4'-phosphate → Dephospho-CoA + Diphosphate  (cytosol)
   Genes: k141_14_41

36. Dephospho-CoA kinase (DPCOAK), EC 2.7.1.24
   ATP + Dephospho-CoA → ADP + CoA + H+  (cytosol)
   Genes: k141_149_10

37. L-aspartate oxidase (ASPO3)
   L-Aspartate + Ubiquinone-8 → H+ + Iminoaspartate + Ubiquinol-8  (cytosol)
   Genes: k141_126_3 or k141_218_12 or k141_58_9

38. L-aspartate oxidase (ASPO5), EC 1.5.99
   L-Aspartate + Fumarate → H+ + Iminoaspartate + Succinate  (cytosol)
   Genes: k141_126_3 or k141_218_12 or k141_52_17 or k141_58_9

39. L-aspartate oxidase (ASPO6), EC 1.4.3.16
   L-Aspartate + O2 → Hydrogen peroxide + H+ + Iminoaspartate  (cytosol)
   Genes: k141_111_6 or k141_126_3 or k141_218_12 or k141_58_9

40. 3,4-Dihydroxy-2-butanone-4-phosphate synthase (DB4PS), EC 4.1.99.12
   D-Ribulose 5-phosphate → 3,4-dihydroxy-2-butanone 4-phosphate + Formate  (cytosol)
   Genes: k141_166_1

41. Riboflavin synthase (RBFSa), EC 2.5.1.78, 2.5.1.9
   4-(1-D-Ribitylamino)-5-aminouracil + 3,4-dihydroxy-2-butanone 4-phosphate → 6,7-Dimethyl-8-(1-D-ribityl)lumazine + 2 H2O + Phosphate  (cytosol)
   Genes: k141_237_27 or k141_237_28 or (k141_237_27 and k141_237_28)

42. Riboflavin synthase (RBFSb), EC 2.5.1.9
   2 6,7-Dimethyl-8-(1-D-ribityl)lumazine → 4-(1-D-Ribitylamino)-5-aminouracil + Riboflavin C17H20N4O6  (cytosol)
   Genes: k141_237_27 or (k141_237_27 and k141_237_28)

43. Riboflavin kinase (RBFK), EC 2.7.1.26
   ATP + Riboflavin C17H20N4O6 → ADP + FMN C17H19N4O9P + H+  (cytosol)
   Genes: k141_76_7

44. FMN adenylyltransferase (FMNAT), EC 2.7.7.2
   ATP + FMN C17H19N4O9P + H+ → FAD + Diphosphate  (cytosol)
   Genes: k141_76_7

45. FMN reductase (FMNRx), EC 1.5.1.-, 1.5.1.36, 1.5.1.39, 1.5.1.41, 1.5.1.42
   FMN C17H19N4O9P + H+ + NADH → Reduced FMN + NAD+  (cytosol)
   Genes: k141_148_34

46. FMN reductase (FMNRx2), EC 1.5.1.-, 1.5.1.38, 1.5.1.39
   FMN C17H19N4O9P + H+ + NADPH → Reduced FMN + NADP+  (cytosol)
   Genes: k141_199_5

47. 2,3-dihydroxybenzoylserine hydrolase (DHBSH)
   2,3-dihydroxybenzoylserine + H2O → 2,3-Dihydroxybenzoate + L-Serine  (cytosol)

48. Erythrose 4-phosphate dehydrogenase (E4PD), EC 1.2.1.72
   D-Erythrose 4-phosphate + H2O + NAD+ ⇌ 4-Phospho-D-erythronate + 2 H+ + NADH  (cytosol)
   Genes: k141_49_55

49. Erythronate 4-phosphate (4per) dehydrogenase (PERD), EC 1.1.1.290
   4-Phospho-D-erythronate + NAD+ ⇌ H+ + NADH + 2-Oxo-3-hydroxy-4-phosphobutanoate  (cytosol)
   Genes: k141_126_6

50. O-Phospho-4-hydroxy-L-threonine:2-oxoglutarate aminotransferase (OHPBAT), EC 2.6.1.52
   L-Glutamate + 2-Oxo-3-hydroxy-4-phosphobutanoate ⇌ 2-Oxoglutarate + O-Phospho-4-hydroxy-L-threonine  (cytosol)
   Genes: k141_73_29

51. 4-Hydroxy-L-threonine synthase (4HTHRS), EC 4.2.3.1
   H2O + O-Phospho-4-hydroxy-L-threonine → 4-Hydroxy-L-threonine + Phosphate  (cytosol)
   Genes: k141_130_15

52. 4-Hydroxy-L-threonine kinase (4HTHRK), EC 2.7.1
   4-Hydroxy-L-threonine + ATP → ADP + H+ + O-Phospho-4-hydroxy-L-threonine  (cytosol)

53. GDP diphosphokinase (GDPDPK), EC 2.7.6.5
   ATP + GDP → AMP + H+ + Guanosine 3',5'-bis(diphosphate)  (cytosol)
   Genes: k141_149_83 or k141_73_54

54. Guanosine-3',5'-bis(diphosphate) 3'-diphosphatase (PPGPPDP), EC 3.1.7.2
   H2O + Guanosine 3',5'-bis(diphosphate) → GDP + Diphosphate  (cytosol)
   Genes: k141_73_54

55. Glutathione oxidoreductase (GTHOr), EC 1.8.1.7
   Oxidized glutathione + H+ + NADPH ⇌ 2 Reduced glutathione + NADP+  (cytosol)

56. Glutathione hydralase (periplasmic) (GTHRDHpp), EC 3.4.19.13
   Reduced glutathione + H2O → Cys Gly + L-Glutamate  (periplasm)
   Genes: k141_52_4

57. GTP cyclohydrolase I (GTPCI), EC 3.5.4.16
   GTP + H2O → 2-Amino-4-hydroxy-6-(erythro-1,2,3-trihydroxypropyl)dihydropteridine triphosphate + Formate + H+  (cytosol)
   Genes: k141_246_4

58. Dihydroneopterin triphosphate pyrophosphatase (DNTPPA), EC 3.6.1.67
   2-Amino-4-hydroxy-6-(erythro-1,2,3-trihydroxypropyl)dihydropteridine triphosphate + H2O → Dihydroneopterin monophosphate + H+ + Diphosphate  (cytosol)
   Genes: k141_149_26 or k141_149_7 or k141_150_7 or k141_154_41 or k141_246_9

59. Dihydroneopterin monophosphate dephosphorylase (DNMPPA), EC 3.6.1.-
   Dihydroneopterin monophosphate + H2O → Dihydroneopterin + Phosphate  (cytosol)
   Genes: k141_149_26 or k141_154_41 or k141_246_9

60. Dihydroneopterin aldolase reversible (DHNPA2r), EC 4.1.2.25
   Dihydroneopterin ⇌ 6-hydroxymethyl dihydropterin + Glycolaldehyde  (cytosol)

61. 6-hydroxymethyl-dihydropterin pyrophosphokinase (HPPK2), EC 2.7.6.3
   6-hydroxymethyl dihydropterin + ATP → 6-hydroxymethyl-dihydropterin pyrophosphate + AMP + H+  (cytosol)
   Genes: k141_49_31 or k141_56_7

62. GTP cyclohydrolase II (25drapp) (GTPCII2), EC 3.5.4.25
   GTP + 3 H2O → 2,5-Diamino-6-(ribosylamino)-4-(3H)-pyrimidinone 5'-phosphate + Formate + 2 H+ + Diphosphate  (cytosol)
   Genes: k141_166_1

63. Diaminohydroxyphosphoribosylaminopryrimidine deaminase (25drapp) (DHPPDA2), EC 3.5.4.26
   2,5-Diamino-6-(ribosylamino)-4-(3H)-pyrimidinone 5'-phosphate + H2O + H+ → 5-Amino-6-(5'-phosphoribosylamino)uracil + Ammonium  (cytosol)
   Genes: k141_237_26

64. 5-amino-6-(5-phosphoribosylamino)uracil reductase (APRAUR), EC 1.1.1.193
   5-Amino-6-(5'-phosphoribosylamino)uracil + H+ + NADPH → 5-Amino-6-(5'-phosphoribitylamino)uracil + NADP+  (cytosol)
   Genes: k141_237_26

65. Pyrimidine phosphatase (PMDPHT), EC 3.1.3.-, 3.1.3.104
   5-Amino-6-(5'-phosphoribitylamino)uracil + H2O → 4-(1-D-Ribitylamino)-5-aminouracil + Phosphate  (cytosol)
   Genes: k141_237_27 and k141_237_28

66. GTP diphosphokinase (GTPDPK), EC 2.7.6.5
   ATP + GTP → AMP + Guanosine 3'-diphosphate 5'-triphosphate + H+  (cytosol)
   Genes: k141_149_83 or k141_73_54

67. Guanosine 3'-diphosphate 5'-triphosphate 3'-diphosphatase (GDPTPDP), EC 3.1.7.2
   Guanosine 3'-diphosphate 5'-triphosphate + H2O → GTP + Diphosphate  (cytosol)
   Genes: k141_73_54

68. Guanosine-5'-triphosphate,3'-diphosphate diphosphatase (GTPDPDP), EC 3.6.1.11, 3.6.1.40
   Guanosine 3'-diphosphate 5'-triphosphate + H2O → H+ + Phosphate + Guanosine 3',5'-bis(diphosphate)  (cytosol)
   Genes: k141_14_38

69. Hydroxyethylthiazole kinase (HETZK), EC 2.7.1.50
   4-Methyl-5-(2-hydroxyethyl)-thiazole + ATP → 4-Methyl-5-(2-phosphoethyl)-thiazole + ADP + H+  (cytosol)
   Genes: k141_75_24

70. Hydroxymethylpyrimidine kinase (ATP) (HMPK1), EC 2.7.1.49
   4-Amino-5-hydroxymethyl-2-methylpyrimidine + ATP → 4-Amino-2-methyl-5-phosphomethylpyrimidine + ADP + H+  (cytosol)
   Genes: k141_125_56 or k141_58_44

71. Phosphomethylpyrimidine kinase (PMPK), EC 2.7.4.7
   4-Amino-2-methyl-5-phosphomethylpyrimidine + ATP → 2-Methyl-4-amino-5-hydroxymethylpyrimidine diphosphate + ADP  (cytosol)
   Genes: k141_125_56

72. Isochorismate synthase (ICHORS), EC 5.4.4.2
   Chorismate ⇌ Isochorismate  (cytosol)

73. L threonine kinase (LTHRK), EC 2.7.1.177
   ATP + L-Threonine → ADP + H+ + L-Threonine O-3-phosphate  (cytosol)
   Genes: k141_182_13

74. 3-methyl-2-oxobutanoate hydroxymethyltransferase (MOHMT), EC 2.1.2.11
   3-Methyl-2-oxobutanoate + H2O + 5,10-Methylenetetrahydrofolate → 2-Dehydropantoate + 5,6,7,8-Tetrahydrofolate  (cytosol)
   Genes: k141_49_30

75. 2-dehydropantoate 2-reductase (DPR), EC 1.1.1.169
   2-Dehydropantoate + H+ + NADPH → NADP+ + (R)-Pantoate  (cytosol)
   Genes: k141_182_117 or k141_2_15

76. NAD diphosphatase (NADDP), EC 3.6.1.22, 3.6.1.9
   H2O + NAD+ → AMP + 2 H+ + NMN  (cytosol)
   Genes: k141_149_7 or k141_202_5

77. Nicotinamide-nucleotide adenylyltransferase (NMNAT), EC 2.7.7.1, 2.7.7.18
   ATP + H+ + NMN → NAD+ + Diphosphate  (cytosol)
   Genes: k141_46_19

78. Nicotinamide-nucleotide amidase (NMNDA), EC 3.5.1.42
   H2O + NMN → Ammonium + Nicotinate D-ribonucleotide  (cytosol)
   Genes: k141_237_32

79. NAD kinase (NADK), EC 2.7.1.23
   ATP + NAD+ → ADP + H+ + NADP+  (cytosol)
   Genes: k141_75_12

80. NAD nucleosidase (NADN), EC 3.2.2.5, 3.2.2.6, 3.5.1.-
   H2O + NAD+ → ADPribose + H+ + Nicotinamide  (cytosol)

81. Nicotinamidase (NNAM), EC 3.5.1.19
   H2O + Nicotinamide → Nicotinate + Ammonium  (cytosol)
   Genes: k141_126_87

82. Nicotinic acid mononucleotide pyrophosphorylase (NAMNPP), EC 6.3.4.21
   ATP + H2O + Nicotinate + 5-Phospho-alpha-D-ribose 1-diphosphate → ADP + Nicotinate D-ribonucleotide + Phosphate + Diphosphate  (cytosol)
   Genes: k141_148_32

83. NAD synthase (nh3) (NADS1), EC 6.3.1.5, 6.3.5.1
   ATP + Deamino-NAD+ + Ammonium → AMP + H+ + NAD+ + Diphosphate  (cytosol)
   Genes: k141_38_13

84. Pyridoxal kinase (PYDXK), EC 2.7.1.35
   ATP + Pyridoxal → ADP + H+ + Pyridoxal 5'-phosphate  (cytosol)
   Genes: k141_58_44

85. D-alanine transaminase (ALATA_D2)
   D-Alanine + Pyridoxal 5'-phosphate → Pyridoxamine 5'-phosphate + Pyruvate  (cytosol)
   Genes: k141_237_24

86. Pyridoxal 5-phosphate synthase (PYDXS), EC 4.3.3.6
   Glyceraldehyde 3-phosphate + L-Glutamine + D-Ribulose 5-phosphate ⇌ L-Glutamate + 3 H2O + H+ + Phosphate + Pyridoxal 5'-phosphate  (cytosol)

87. Glutamyl-tRNA synthetase (GLUTRS), EC 6.1.1.17, 6.1.1.24
   ATP + L-Glutamate + TRNA (Glu) → AMP + L-Glutamyl-tRNA(Glu) + Diphosphate  (cytosol)
   Genes: k141_73_3 or k141_82_20

88. Glutamyl-tRNA reductase (GLUTRR), EC 1.2.1.70
   L-Glutamyl-tRNA(Glu) + H+ + NADPH → L-Glutamate 1-semialdehyde + NADP+ + TRNA (Glu)  (cytosol)
   Genes: k141_125_10

89. Glutamate-1-semialdehyde aminotransferase (G1SAT), EC 5.4.3.8
   L-Glutamate 1-semialdehyde ⇌ 5-Amino-4-oxopentanoate  (cytosol)
   Genes: k141_216_16

90. Porphobilinogen synthase (PPBNGS), EC 4.2.1.24
   2 5-Amino-4-oxopentanoate → 2 H2O + H+ + Porphobilinogen  (cytosol)
   Genes: k141_56_14

91. Hydroxymethylbilane synthase (HMBS), EC 2.5.1.61, 4.3.1.8
   H2O + 4 Porphobilinogen → Hydroxymethylbilane + 4 Ammonium  (cytosol)
   Genes: k141_38_16

92. Uroporphyrinogen-III synthase (UPP3S), EC 4.2.1.75
   Hydroxymethylbilane → H2O + Uroporphyrinogen III  (cytosol)

93. Uroporphyrinogen decarboxylase (uroporphyrinogen III) (UPPDC1), EC 4.1.1.37
   4 H+ + Uroporphyrinogen III → 4 CO2 + Coproporphyrinogen III  (cytosol)
   Genes: k141_206_40

94. Coproporphyrinogen oxidase (O2 required) (CPPPGO), EC 1.3.3.3
   Coproporphyrinogen III + 2 H+ + O2 → 2 CO2 + 2 H2O + Protoporphyrinogen IX  (cytosol)
   Genes: k141_2_11 or (k141_2_11 and k141_82_12)

95. Protoporphyrinogen oxidase (aerobic) (PPPGO), EC 1.3.3.4
   1.5 O2 + Protoporphyrinogen IX → 3 H2O + Protoporphyrin  (cytosol)
   Genes: k141_125_12

96. Ferrochelatase (FCLT), EC 4.99.1.1
   Fe2+ + Protoporphyrin → 2 H+ + Protoheme  (cytosol)
   Genes: k141_58_23

97. Oxygen Independent coproporphyrinogen-III oxidase (CPPPGO2), EC 1.3.98.3, 1.3.99.22
   2 S-Adenosyl-L-methionine + Coproporphyrinogen III → 2 CO2 + 2 5'-Deoxyadenosine + 2 L-Methionine + Protoporphyrinogen IX  (cytosol)
   Genes: k141_150_24 or k141_2_11 or k141_82_12

98. 5'-deoxyadenosine nuclosidase (5DOAN)
   5'-Deoxyadenosine + H2O → 5'-deoxyribose + Adenine  (cytosol)
   Genes: k141_12_8

99. Pyridoxine kinase (PYDXNK), EC 2.7.1.35
   ATP + Pyridoxine → ADP + H+ + Pyridoxine 5'-phosphate  (cytosol)
   Genes: k141_58_44

100. Pyridoxine 5'-phosphate oxidase (anaerboic (PDX5PO2)
   NAD+ + Pyridoxine 5'-phosphate → H+ + NADH + Pyridoxal 5'-phosphate  (cytosol)

101. Ribosylnicotinamide kinase (RNMK), EC 2.7.1.22
   ATP + N Ribosylnicotinamide → ADP + H+ + NMN  (cytosol)

102. O-succinylbenzoate-CoA synthase (SUCBZS), EC 4.2.1.113
   2-Succinyl-6-hydroxy-2,4-cyclohexadiene-1-carboxylate → H2O + O-Succinylbenzoate  (cytosol)

103. O-succinylbenzoate-CoA ligase (SUCBZL), EC 6.2.1.26
   ATP + CoA + O-Succinylbenzoate → AMP + Diphosphate + O-Succinylbenzoyl-CoA  (cytosol)
   Genes: k141_246_25

104. 1,4-dihydroxy-2-napthoyl-CoA synthase (DHNCOAS)
   H+ + O-Succinylbenzoyl-CoA → 1,4-dihydroxy-2-napthoyl-CoA + H2O  (cytosol)
   Genes: k141_246_26

105. 1,4-dihydroxy-2-napthoyl-CoA thioesterase (DHNCOAT)
   1,4-dihydroxy-2-napthoyl-CoA + H2O → CoA + 1,4-Dihydroxy-2-naphthoate + H+  (cytosol)

106. Naphthoate synthase (NPHS), EC 4.1.3.36
   O-Succinylbenzoyl-CoA → CoA + 1,4-Dihydroxy-2-naphthoate  (cytosol)
   Genes: k141_246_26